AGORA2 Bacillus atrophaeus C89: Exchange/demand reaction
Organism: Bacillus atrophaeus C89
198 reactions and 132 genes.

reaction | equation | compartment | EC | gene rule | PMID
DM_atp_c_: Demand for ATP, Cytosolic | ATP + H2O → ADP + H+ + phosphate | cytosol | - | - | -
dreplication: DNA replication | → DNA replication | cytosol | - | unknown gene and UY9_RS05765 and UY9_RS14910 and WP_003327346.1 and UY9_RS17595 and (WP_003328956.1 or UY9_RS19595) and (UY9_RS03925 or UY9_RS05175) and UY9_RS18600 and UY9_RS18605 and (UY9_RS03720 or WP_004429679.1) and UY9_RS02140 and UY9_RS05770 and UY9_RS03715 and UY9_RS16945 and (UY9_RS05745 or WP_003326031.1) and UY9_RS16940 and UY9_RS19795 and UY9_RS19680 and UY9_RS00855 and UY9_RS00980 and (UY9_RS06240 or WP_004429575.1 or UY9_RS02315 or WP_004429504.1 or UY9_RS03445) and (WP_003326616.1 or UY9_RS08210 or UY9_RS05860 or ssbA [WP_003326057.1]) and (WP_003328754.1 or UY9_RS05735 or WP_004429824.1) | -
pbiosynthesis: Protein biosynthesis | → Protein biosynthesis | cytosol | - | UY9_RS02290 and UY9_RS16250 and UY9_RS16210 and UY9_RS19935 and UY9_RS04145 and UY9_RS17325 and UY9_RS01455 and UY9_RS05775 and UY9_RS16285 and UY9_RS02295 and UY9_RS16135 and UY9_RS16170 and (UY9_RS00630 or UY9_RS07145) and UY9_RS07685 and UY9_RS19660 and UY9_RS01170 and UY9_RS12460 and UY9_RS16290 and UY9_RS16180 and UY9_RS16315 and UY9_RS01530 and UY9_RS16245 and UY9_RS13730 and UY9_RS00355 and UY9_RS16205 and UY9_RS16195 and UY9_RS16095 and UY9_RS06035 and UY9_RS20120 and (UY9_RS00145 or UY9_RS07815) and UY9_RS14945 and UY9_RS16200 and UY9_RS02220 and UY9_RS16370 and UY9_RS05855 and UY9_RS16905 and UY9_RS16090 and unknown gene and UY9_RS19405 and UY9_RS01045 and UY9_RS02145 and UY9_RS16120 and UY9_RS01755 and UY9_RS16265 and UY9_RS01520 and UY9_RS16220 and UY9_RS16320 and UY9_RS16130 and UY9_RS01175 and UY9_RS16255 and UY9_RS19740 and UY9_RS16235 and UY9_RS00995 and UY9_RS19310 and UY9_RS17560 and (UY9_RS17400 or WP_003328559.1) and UY9_RS16240 and UY9_RS16380 and (UY9_RS16910 or UY9_RS01075) and UY9_RS16190 and (UY9_RS03000 or UY9_RS16345) and UY9_RS16215 and UY9_RS16230 and (WP_003328996.1 or UY9_RS19785) and UY9_RS16185 and UY9_RS01750 and UY9_RS16175 and UY9_RS16325 and UY9_RS00700 and UY9_RS01040 and UY9_RS16225 and UY9_RS01830 and UY9_RS16260 and UY9_RS05865 and UY9_RS19635 and UY9_RS16915 and UY9_RS16140 | -
rtranscription: RNA transcription | → RNA transcription | cytosol | - | UY9_RS19350 and UY9_RS06095 and UY9_RS06090 and UY9_RS04100 and UY9_RS16305 and unknown gene and UY9_RS19640 and (UY9_RS05780 or rnpA [WP_003326040.1]) and (WP_003328975.1 or WP_003328307.1 or UY9_RS19685) and unknown gene and (rpoD [WP_004429506.1] or UY9_RS02320) and UY9_RS16125 and UY9_RS16300 | -
Boundary reactions, cytosol, leaves the system: 2-(Hydroxymethyl)phenol; 4-Hydroxy-benzyl alcohol; 5-deoxyribose; 5-Methylthio-D-ribose; S-Adenosyl-4-methylthio-2-oxobutanoate; Hydroquinone; Sodium; Biotin; 5-Deoxyadenosine; teichuronic acid (GlcA + GalNac, 45 repeating unit); [ThiS protein].
Boundary reactions, cytosol, both ways: 4,5-dihydroxy-2,3-pentanedione; Produced biomass; Peptidoglycan polymer (n-1 subunits); Sulfur; Thiocarboxy-[ThiS protein].
Boundary reactions, extracellular space, both ways: 2-Dehydro-3-deoxy-D-gluconate; 4-Aminobutanoate; 4-Amino-5-hydroxymethyl-2-methylpyrimidine; 5-Aminosalicylic Acid (Mesalamine); 7-Aminoclonazepam; chenodeoxycholate; L-cysteate(1-); Acetate; N-Acetyl-5-Aminosalicylic Acid; N-acetyl-D-glucosamine; N-Acetylisoniazid; (R)-Acetoin; Adenosylcobalamin; 2-Oxoglutarate; D-alanine; L-alanine; L-alanyl-L-aspartate; L-alanyl-L-glutamine; L-alanyl-L-glutamate; L-alanylglycine; L-alanyl-L-histidine; L-alanyl-L-leucine; L-alanyl-L-threonine; Allantoin; 7-Amino Nitrozepam; L-arabinose; Arabinotriose; Arbutin; L-arginine; Arsenobetaine; arsenite; arsenate; L-aspartate; (R)-3-hydroxybutyrate; Biotin; butanesulfonate; benzoate; Benzamide; calcium(2+); Cob(I)alamin; Cob(II)alamin; Cadmium; cellobiose; L-cysteinylglycine; Chloramphenicol; Choline; Cholate; Choline sulfate; Citrate; Chloride; Carbon dioxide; Co2+; L-Carnitine; chromate; cytosine; crotonobetaine; Cu2+; Clonazepam; deoxycholic acid; Dextrin; Gemcitabine; 2,2-Difluorodeoxyuridine; glycochenodeoxycholate; 2-deoxy-D-ribose; ethanesulfonate; Fe3+; Ferrichrome; Folate; Formate; D-Fructose; Fumarate; D-Galactose; D-Galactarate; galactitol; D-Glucosamine; gamma-butyrobetaine; glycolaldehyde; glycocholate; D-glucose; D-gluconate; D-glucarate(2-); L-glutamine; L-glutamate; Glycine; Glycyl-L-asparagine; Glycyl-L-aspartate; glycine betaine; Glycerol; Glycerol 3-phosphate; Gly-Cys; Glycyl-L-glutamine; Glycyl-L-glutamate; Glycylleucine; Glycyl-L-methionine; Glycylphenylalanine; Glycylproline; Glycyl-L-tyrosine; proton; Water; hexanesulfonate; Hg2+; L-histidine; Hypoxanthine; L-isoleucine; myo-inositol; Isethionic acid; Isoniazid; potassium; L-lactate; Lactulose; Lactose; L-leucine; L-lysine; L-malate; Maltose; Maltohexaose; maltotriose; D-Mannose; mannotriose (beta-1,4); Melibiose; D-Methionine; L-methionine; L-methionyl-L-alanine; L-methionine-R-sulfoxide; L-Methionine Sulfoxide; magnesium; Mn2+; D-Mannitol; Molybdate; 3-(n-Morpholino)Propanesulfonic Acid; Menaquinone 8; methanesulfonate; Sodium; Nicotinate; Nitrosochloramphenicol; Ammonium; Nitrite; Nitrate; Nitrazepam, Benzalin, Neozepam; O2; octadecanoate (n-C18:0); Ornithine; oxalate(2-); Lead; Protoheme; hydrogenphosphate; Pimelate; (R)-Pantothenate; Diphosphate; L-proline.
Boundary reactions, extracellular space, both ways: R406; R788 (Fostamatinib); D-ribose; Riboflavin; Salicin; D-glucitol; L-Sorbitol (iMM904); D-serine; L-serine; sulfate; starch, structure 1 (1,6-{7[1,4-Glc], 4[1,4-Glc]}); starch, structure 2 (1,6-{2[1,4-Glc], [1,4-Glc]}); Stachyose; Succinate; Sucrose; sulfoacetate; Taurine; taurocholate; taurochenodeoxycholate; Taurodeoxycholic acid; Thiamin; Trehalose; L-tryptophan; uracil; L-valine; Xanthine; aldehydo-D-xylose; Zinc.